Lactobacillus plantarum strain Nizo1838 (Tjmoutinho/Lactobacillus): Valine, leucine and isoleucine degradation
Organism: Lactiplantibacillus plantarum
3 reactions and 1 gene.
The model file names no subsystems; reactions are grouped by the subsystem or pathway that their identifiers have in BiGG, VMH, KEGG or MetaCyc, so a group may be only a fragment of its pathway.

- 2-Oxoglutarate + L-Isoleucine <-> L-Glutamate + 3MOP in the cytosol. L-Isoleucine:2-oxoglutarate aminotransferase (EC 2.6.1.42), encoded by 1590_._228_._peg_._2125.
- 2-Oxoglutarate + L-Valine <-> L-Glutamate + 3-Methyl-2-oxobutanoate in the cytosol. L-Valine:2-oxoglutarate aminotransferase (EC 2.6.1.42, 2.6.1.6), encoded by 1590_._228_._peg_._2125.
- 2-Oxoglutarate + L-Leucine <-> L-Glutamate + 4MOP in the cytosol. L-Leucine:2-oxoglutarate aminotransferase (EC 2.6.1.42, 2.6.1.6, 2.6.1.67), encoded by 1590_._228_._peg_._2125.